A KEGG organism pathway
Organism: Xenorhabdus bovienii SS-2004 (Prokaryotes > Bacteria > Enterobacteria > Xenorhabdus)
The steps and any description are KEGG's general ones. This genome's genes are matched to them by orthology.

[Reaction sequence 1 (genes listed for only part of it)]
(1) D-Glucose 1-phosphate => dTDP-glucose. dTTP + D-Glucose 1-phosphate <=> Diphosphate + dTDP-glucose (R02328, EC 2.7.7.24). Catalysed by glucose-1-phosphate thymidylyltransferase: rffH (XBJ1_4173).
(2) dTDP-glucose => dTDP-4-oxo-6-deoxy-D-glucose. dTDP-glucose <=> dTDP-4-oxo-6-deoxy-D-glucose + H2O (R06513, EC 4.2.1.46). Catalysed by dTDP-glucose 4,6-dehydratase: rffG (XBJ1_4174).
(3) dTDP-4-oxo-6-deoxy-D-glucose => dTDP-4-dehydro-beta-L-rhamnose. Reaction R06514. No gene is listed for this step.
(4) dTDP-4-dehydro-beta-L-rhamnose => dTDP-L-rhamnose. Reaction R02777. No gene is listed for this step.

[Compounds on the reference map, across all species]
D-Glucose 1-phosphate; dTDP-4-dehydro-beta-L-rhamnose; dTDP-glucose; dTDP-6-deoxy-beta-L-talose; dTDP-L-rhamnose; dTDP-4-amino-4,6-dideoxy-D-glucose; dTDP-D-glucuronate; dTDP-3,4-dioxo-2,6-dideoxy-D-glucose; dTDP-D-fucose; dTDP-4-dimethylamino-4,6-dideoxy-5-C-methyl-D-allose; dTDP-4-oxo-5-C-methyl-L-rhamnose; dTDP-4-amino-4,6-dideoxy-5-C-methyl-D-allose; dTDP-4-oxo-6-deoxy-D-glucose; dTDP-3-oxo-6-deoxy-D-glucose; dTDP-3-oxo-4,6-dideoxy-D-glucose; dTDP-3-amino-3,4,6-trideoxy-D-glucose; dTDP-D-desosamine; dTDP-6-deoxy-D-allose; dTDP-3-methyl-4-oxo-2,6-dideoxy-L-allose; dTDP-L-mycarose; Maltol; dTDP-L-megosamine; dTDP-L-olivose; dTDP-L-oleandrose; dTDP-4-oxo-2,6-dideoxy-D-glucose; dTDP-3-amino-3,6-dideoxy-D-glucose; dTDP-4-oxo-6-deoxy-D-allose; dTDP-4-oxo-2,6-dideoxy-L-mannose; dTDP-4-oxo-2,6-dideoxy-D-allose; dTDP-D-mycaminose; dTDP-3-amino-2,3,6-trideoxy-4-keto-D-glucose; dTDP-5-dimethyl-L-lyxose; dTDP-3-oxo-2,6-dideoxy-D-glucose; dTDP-2,6-dideoxy-D-kanosamine; dTDP-D-angolosamine; dTDP-4-oxo-2,3,6-trideoxy-D-glucose; dTDP-4-amino-2,3,4,6-tetradeoxy-D-glucose; dTDP-D-forosamine; dTDP-3-methyl-4-oxo-2,6-dideoxy-D-glucose; dTDP-3-amino-3,6-dideoxy-alpha-D-galactopyranose; dTDP-3-dimethylamino-3,6-dideoxy-alpha-D-galactopyranose; dTDP-3-dehydro-6-deoxy-alpha-D-galactopyranose; dTDP-3-acetamido-3,6-dideoxy-alpha-D-galactopyranose; dTDP-alpha-D-fucofuranose; dTDP-3-O-methyl-4-oxo-2,6-dideoxy-L-mannose; dTDP-3-N,N-dimethylamino-2,3,6-trideoxy-4-keto-D-glucose; dTDP-3-N,N-dimethylamino-4-oxo-2,3,6-trideoxy-L-allose; dTDP-4-hydroxyamino-4,6-dideoxy-alpha-D-glucose; dTDP-4-deoxy-4-thio-alpha-D-digitoxose; dTDP-3-O-methyl-beta-L-rhamnose; dTDP-4-oxo-alpha-D-xylose; dTDP-4-oxo-2-deoxy-alpha-D-pentos-2-ene; dTDP-4-oxo-2-deoxy-beta-L-xylose; dTDP-4-amino-2,4-dideoxy-beta-L-xylose; dTDP-4-methylamino-2,4-dideoxy-beta-L-xylose; dTDP-4-ethylamino-3-O-methyl-2,4-dideoxy-L-threo-pentopyranose; dTDP-3-methyl-4-oxo-alpha-D-ribopyranose; dTDP-madurosamine

This pathway is Polyketide sugar unit biosynthesis - Xenorhabdus bovienii SS-2004.
KEGG pathway xbo00523
Class: Metabolism > Metabolism of terpenoids and polyketides

[Related pathways]
- Novobiocin biosynthesis; Amino sugar and nucleotide sugar metabolism; Streptomycin biosynthesis
